GCA_000742135.1 (dienerlab/2026_strain_course): L-glutamine degradation I
Organism: an organism or community that the file does not name
4 reactions and 4 genes.

1. L-Glutamine amidohydrolase (rxn00189_c0), EC 3.5.1.38, 3.5.1.1
   H2O + L-Glutamine -> NH3 + L-Glutamate  (cytosol)
   Genes: KN046818_1_4115 or KN046818_1_1723

2. L-Asparagine amidohydrolase (rxn00342_c0), EC 3.5.1.38, 3.5.1.1
   H2O + L-Asparagine -> NH3 + L-Aspartate  (cytosol)
   Genes: KN046818_1_4115 or KN046818_1_1723

3. L-Aspartate ammonia-lyase (rxn00347_c0), EC 4.3.1.1
   L-Aspartate -> NH3 + Fumarate  (cytosol)
   Genes: KN046818_1_4115 or KN046818_1_1723 or KN046818_1_1968 or KN046818_1_215

4. D-Glutamine amidohydrolase (rxn01153_c0), EC 3.5.1.38, 3.5.1.1
   H2O + D-Glutamine -> NH3 + D-Glutamate  (cytosol)
   Genes: KN046818_1_4115 or KN046818_1_1723